A KEGG organism pathway
Organism: Candidatus Nitrosopumilus sp. SW (Prokaryotes > Archaea > Nitrososphaerota > Nitrosopumilus)
Genes are placed on KEGG's reference pathway by orthology. The organism may not use every step.

## Reaction sequence 1
1. D-Fructose 6-phosphate <=> D-Mannose 6-phosphate. D-Mannose 6-phosphate <=> D-Fructose 6-phosphate (R00772, EC 5.3.1.8). Catalysed by glucose/mannose-6-phosphate isomerase: Nisw_04150.
2. D-Mannose 6-phosphate <=> D-Mannose 1-phosphate (R01818, EC 5.4.2.8). Catalysed by phosphomannomutase / phosphoglucomutase: glmM (Nisw_03825).
3. D-Mannose 1-phosphate <=> GDP-mannose. GTP + D-Mannose 1-phosphate <=> Diphosphate + GDP-mannose (R00885, EC 2.7.7.13). Catalysed by mannose-1-phosphate guanylyltransferase: Nisw_02170, Nisw_02695.

## Reaction sequence 2 (genes listed for only part of it)
1. D-Fructose 6-phosphate => D-Glucosamine 6-phosphate. L-Glutamine + D-Fructose 6-phosphate <=> L-Glutamate + D-Glucosamine 6-phosphate (R00768, EC 2.6.1.16). Catalysed by glutamine---fructose-6-phosphate transaminase (isomerizing): glmS (Nisw_03280).
2. D-Glucosamine 6-phosphate => N-Acetyl-D-glucosamine 6-phosphate. Acetyl-CoA + D-Glucosamine 6-phosphate <=> CoA + N-Acetyl-D-glucosamine 6-phosphate (R02058, EC 2.3.1.4). Catalysed by glucosamine-phosphate N-acetyltransferase: Nisw_02175.
3. N-Acetyl-D-glucosamine 6-phosphate <=> N-Acetyl-alpha-D-glucosamine 1-phosphate. Reaction R08193. No gene is listed for this step.
4. N-Acetyl-alpha-D-glucosamine 1-phosphate => UDP-N-acetyl-alpha-D-glucosamine. Reaction R00416. No gene is listed for this step.

## Further reactions
* alpha-D-Glucose 6-phosphate <=> D-Glucose 1-phosphate. D-Glucose 1-phosphate <=> alpha-D-Glucose 6-phosphate (R00959, EC 5.4.2.2). Catalysed by phosphomannomutase / phosphoglucomutase: glmM.
* alpha-D-Galactose 1-phosphate <=> UDP-alpha-D-galactose. UDP-glucose + alpha-D-Galactose 1-phosphate <=> D-Glucose 1-phosphate + UDP-alpha-D-galactose (R00955, EC 2.7.7.12). Catalysed by UDPglucose--hexose-1-phosphate uridylyltransferase: Nisw_02185.
* Chitin => N-Acetyl-D-glucosamine. Chitin + H2O <=> N-Acetyl-D-glucosamine + Chitin (R01206, EC 3.2.1.14). Catalysed by chitinase: Nisw_02425.
* Chitin => Chitobiose. Chitin + H2O <=> Chitobiose + Chitin (R02334, EC 3.2.1.14). Catalysed by chitinase: Nisw_02425.
* alpha-D-Glucose 6-phosphate <=> beta-D-Fructose 6-phosphate (R02740, EC 5.3.1.9). Catalysed by glucose/mannose-6-phosphate isomerase: Nisw_04150.
* alpha-D-Glucose 6-phosphate <=> D-Fructose 6-phosphate (R13199, EC 5.3.1.9). Catalysed by glucose/mannose-6-phosphate isomerase: Nisw_04150.
* D-Glucose 1-phosphate <=> CDP-glucose. CTP + D-Glucose 1-phosphate <=> Diphosphate + CDP-glucose (R00956, EC 2.7.7.33). Catalysed by glucose-1-phosphate cytidylyltransferase: rfbF (Nisw_04190).
* D-Glucose 1-phosphate => dTDP-glucose. dTTP + D-Glucose 1-phosphate <=> Diphosphate + dTDP-glucose (R02328, EC 2.7.7.24). Catalysed by glucose-1-phosphate thymidylyltransferase: Nisw_04280.
* D-Fructose => D-Fructose 6-phosphate. ATP + D-Fructose <=> ADP + D-Fructose 6-phosphate (R00760, EC 2.7.1.4). Catalysed by fructokinase: Nisw_06020.

This pathway is Amino sugar and nucleotide sugar metabolism - Candidatus Nitrosopumilus sp. SW.
KEGG pathway niw00520
Class: Metabolism > Glycan biosynthesis and metabolism

## Modules complete in this genome
* GDP-Man biosynthesis, Fru-6P => GDP-Man (M01000)
